Cardiolipin Biosynthesis CL(18:1(9Z)/16:1(9Z)/20:2(11Z,14Z)/18:2(9Z,12Z)) (SMP0291764)

Organism: Mus musculus
Category: Metabolite Pathway / Metabolic

Description:
Cardiolipin (CL) is an important component of the inner mitochondrial membrane where it constitutes about 20% of the total lipid composition. It is essential for the optimal function of numerous enzymes that are involved in mitochondrial energy metabolism (Wikipedia). Cardiolipin biosynthesis occurs mainly in the mitochondria, but there also exists an alternative synthesis route for CDP-diacylglycerol that takes place in the endoplasmic reticulum. This second route may supplement this pathway. All membrane-localized enzymes are coloured dark green in the image. First, dihydroxyacetone phosphate (or glycerone phosphate) from glycolysis is used by the cytosolic enzyme glycerol-3-phosphate dehydrogenase [NAD(+)] to synthesize sn-glycerol 3-phosphate. Second, the mitochondrial outer membrane enzyme glycerol-3-phosphate acyltransferase esterifies an acyl-group to the sn-1 position of sn-glycerol 3-phosphate to form 1-acyl-sn-glycerol 3-phosphate (lysophosphatidic acid or LPA). Third, the enzyme 1-acyl-sn-glycerol-3-phosphate acyltransferase converts LPA into phosphatidic acid (PA or 1,2-diacyl-sn-glycerol 3-phosphate) by esterifying an acyl-group to the sn-2 position of the glycerol backbone. PA is then transferred to the inner mitochondrial membrane to continue cardiolipin synthesis. Fourth, magnesium-dependent phosphatidate cytidylyltransferase catalyzes the conversion of PA into CDP-diacylglycerol. Fifth, CDP-diacylglycerol--glycerol-3-phosphate 3-phosphatidyltransferase synthesizes phosphatidylglycerophosphate (PGP). Sixth, phosphatidylglycerophosphatase and protein-tyrosine phosphatase dephosphorylates PGP to form phosphatidylglycerol (PG). Last, cardiolipin synthase catalyzes the synthesis of cardiolipin by transferring a phosphatidyl group from a second CDP-diacylglycerol to PG. It requires a divalent metal cation cofactor.

Reactions among these elements:
1. Dihydroxyacetone phosphate + NADH => Glycerol 3-phosphate + NAD; enzyme: Glycerol-3-phosphate dehydrogenase [NAD(+)], cytoplasmic (Gpd1)
2. Oleoyl-CoA + Glycerol 3-phosphate => Coenzyme A + LysoPA(18:1(9Z)/0:0); enzyme: Glycerol-3-phosphate acyltransferase (Gpam), glycerol-3-phosphate acyltransferase
3. LysoPA(18:1(9Z)/0:0) + Palmitoleyl-CoA => PA(18:1(9Z)/16:1(9Z)) + Coenzyme A; enzyme: 1-Acyl-sn-glycerol-3-phosphate acyltransferase epsilon (Agpat5)
4. Cytidine triphosphate + PA(18:1(9Z)/16:1(9Z)) => Pyrophosphate + CDP-DG(18:1(9Z)/16:1(9Z)); enzyme: Phosphatidate cytidylyltransferase 2 (Cds2)
5. CDP-DG(18:1(9Z)/16:1(9Z)) + Glycerol 3-phosphate => PGP(18:1(9Z)/16:1(9Z)) + Cytidine monophosphate; enzyme: CDP-diacylglycerol--glycerol-3-phosphate 3-phosphatidyltransferase, mitochondrial (Pgs1)

Proteins:
Glycerol-3-phosphate dehydrogenase [NAD(+)], cytoplasmic (Gpd1, P13707); Glycerol-3-phosphate dehydrogenase [NAD(+)], cytoplasmic (Gpd1, Q5DTS5); 1-Acyl-sn-glycerol-3-phosphate acyltransferase epsilon (Agpat5, Q9D1E8); 1-acyl-sn-glycerol-3-phosphate acyltransferase epsilon (Agpat5, Q8CGN6); Phosphatidate cytidylyltransferase 2 (Cds2, Q99L43); Phosphatidate cytidylyltransferase 2 (Cds2, Q6NSU1); CDP-diacylglycerol--glycerol-3-phosphate 3-phosphatidyltransferase, mitochondrial (Pgs1, Q8BHF7); CDP-diacylglycerol--glycerol-3-phosphate 3-phosphatidyltransferase, mitochondrial (Pgs1, Q8R4R7); Phosphatidylglycerophosphatase and protein-tyrosine phosphatase 1 (Ptpmt1, Q66GT5); Phosphatidylglycerophosphatase and protein-tyrosine phosphatase 1 (Ptpmt1, Q9D622); Glycerol-3-phosphate acyltransferase; Cardiolipin synthase

Genes in the diagram:
Gpam, Crls1

Metabolites:
CDP-DG(18:1(9Z)/16:1(9Z)); CDP-DG(20:2(11Z,14Z)/18:2(9Z,12Z)); Coenzyme A; Cytidine monophosphate; Cytidine triphosphate; Dihydroxyacetone phosphate; Glycerol 3-phosphate; Hydrogen Ion; LysoPA(18:1(9Z)/0:0); NAD; NADH; Oleoyl-CoA; PA(18:1(9Z)/16:1(9Z)); Palmitoleyl-CoA; PG(16:0/16:0); PGP(18:1(9Z)/16:1(9Z)); Phosphate; Pyrophosphate; Water

References:
PMID 3027100, PMID 3755721, PMID 3015943, PMID 1721057, PMID 16682971, PMID 16141072